Pathway: Nucleotide metabolism - Candidatus Chlamydia sanziniae
KEGG pathway csaz01232
Organism: Candidatus Chlamydia sanziniae (Prokaryotes > Bacteria > Chlamydiota > Chlamydia)
Derived from the reference map by orthology, which does not show that the pathway is active here.
Class: Pathway map

Deoxyribonucleotide biosynthesis, ADP/GDP/CDP/UDP => dATP/dGTP/dCTP/dUTP (module M00053, complete in this genome)
Step 1: ADP => dADP. dADP + Thioredoxin disulfide + H2O <=> Thioredoxin + ADP (R02017, EC 1.17.4.1). Catalysed by ribonucleoside-diphosphate reductase alpha chain: Cs308_0603; ribonucleoside-diphosphate reductase beta chain: Cs308_0604.
Step 2: dADP <=> dATP. ATP + dADP <=> ADP + dATP (R01137, EC 2.7.4.6). Catalysed by nucleoside-diphosphate kinase: Cs308_0248.
Step 3: New starting compound: GDP => dGDP. dGDP + Thioredoxin disulfide + H2O <=> GDP + Thioredoxin (R02019, EC 1.17.4.1). Catalysed by ribonucleoside-diphosphate reductase alpha chain: Cs308_0603; ribonucleoside-diphosphate reductase beta chain: Cs308_0604.
Step 4: dGDP <=> dGTP. ATP + dGDP <=> ADP + dGTP (R01857, EC 2.7.4.6). Catalysed by nucleoside-diphosphate kinase: Cs308_0248.
Step 5: New starting compound: CDP => dCDP. dCDP + Thioredoxin disulfide + H2O <=> Thioredoxin + CDP (R02024, EC 1.17.4.1). Catalysed by ribonucleoside-diphosphate reductase alpha chain: Cs308_0603; ribonucleoside-diphosphate reductase beta chain: Cs308_0604.
Step 6: dCDP <=> dCTP. ATP + dCDP <=> ADP + dCTP (R02326, EC 2.7.4.6). Catalysed by nucleoside-diphosphate kinase: Cs308_0248.
Step 7: New starting compound: UDP <=> dUDP. dUDP + Thioredoxin disulfide + H2O <=> Thioredoxin + UDP (R02018, EC 1.17.4.1). Catalysed by ribonucleoside-diphosphate reductase alpha chain: Cs308_0603; ribonucleoside-diphosphate reductase beta chain: Cs308_0604.
Step 8: dUDP <=> dUTP. ATP + dUDP <=> ADP + dUTP (R02331, EC 2.7.4.6). Catalysed by nucleoside-diphosphate kinase: Cs308_0248.

Pyrimidine ribonucleotide biosynthesis, UMP => UDP/UTP,CDP/CTP (module M00052, complete in this genome)
Step 1: UMP <=> UDP. ATP + UMP <=> ADP + UDP (R00158, EC 2.7.4.22). Catalysed by uridylate kinase: Cs308_0333.
Step 2: UDP <=> UTP. ATP + UDP <=> ADP + UTP (R00156, EC 2.7.4.6). Catalysed by nucleoside-diphosphate kinase: Cs308_0248.
Step 3: UTP => CTP. ATP + UTP + Ammonia <=> ADP + Orthophosphate + CTP (R00571, EC 6.3.4.2). Catalysed by CTP synthase: Cs308_0819. Alternatively: ATP + UTP + L-Glutamine + H2O <=> ADP + Orthophosphate + CTP + L-Glutamate (R00573, EC 6.3.4.2). Catalysed by CTP synthase: Cs308_0819.
Step 4: CTP <=> CDP. ATP + CDP <=> ADP + CTP (R00570, EC 2.7.4.6). Catalysed by nucleoside-diphosphate kinase: Cs308_0248.

Pyrimidine deoxyribonucleotide biosynthesis, UDP => dTTP (module M00938, partly present)
Step 1: UDP <=> dUDP. Reaction R02018 (Cs308_0603, Cs308_0604), as in step 7 of module M00053.
Step 2: dUDP <=> dUTP. Reaction R02331 (Cs308_0248), as in step 8 of module M00053.
Step 3: dUTP => dUMP. dUTP + H2O <=> dUMP + Diphosphate (R02100, EC 3.6.1.23). Catalysed by dUTP diphosphatase: Cs308_0004.
Step 4: dUMP => dTMP. Reaction R02101 or R06613. No gene is listed for this step.
Step 5: dTMP => dTDP. ATP + dTMP <=> ADP + dTDP (R02094, EC 2.7.4.9). Catalysed by dTMP kinase: Cs308_0848.
Step 6: dTDP <=> dTTP. ATP + dTDP <=> ADP + dTTP (R02093, EC 2.7.4.6). Catalysed by nucleoside-diphosphate kinase: Cs308_0248.

Adenine ribonucleotide degradation, AMP => Urate (module M00958, partly present)
Step 1: AMP => IMP. Reaction R00181. No gene is listed for this step.
Step 2: IMP => Inosine. IMP + H2O <=> Inosine + Orthophosphate (R01126, EC 3.1.3.5). Catalysed by 5'/3'-nucleotidase: Cs308_0839.
Step 3: From the substrate of step 1: AMP => Adenosine. AMP + H2O <=> Adenosine + Orthophosphate (R00183, EC 3.1.3.5). Catalysed by 5'/3'-nucleotidase: Cs308_0839.
Step 4: Adenosine => Inosine. Adenosine + H2O <=> Inosine + Ammonia (R01560, EC 3.5.4.4). Catalysed by purine-nucleoside/S-methyl-5'-thioadenosine phosphorylase / adenosine deaminase: Cs308_0937.
Step 5: Inosine <=> Hypoxanthine. Inosine + Orthophosphate <=> Hypoxanthine + alpha-D-Ribose 1-phosphate (R01863, EC 2.4.2.1). Catalysed by purine-nucleoside/S-methyl-5'-thioadenosine phosphorylase / adenosine deaminase: Cs308_0937.
Step 6: Hypoxanthine => Xanthine. Reaction R01768 or R01769. No gene is listed for this step.
Step 7: Xanthine => Urate. Reaction R02103 or R02107. No gene is listed for this step.

Guanine ribonucleotide biosynthesis, IMP => GDP,GTP (module M00050, partly present)
Step 1: IMP => Xanthosine 5'-phosphate. Reaction R01130. No gene is listed for this step.
Step 2: Xanthosine 5'-phosphate => GMP. Reaction R01230 or R01231. No gene is listed for this step.
Step 3: GMP <=> GDP. ATP + GMP <=> ADP + GDP (R00332, EC 2.7.4.8). Catalysed by guanylate kinase: Cs308_0735.
Step 4: GDP <=> GTP. ATP + GDP <=> ADP + GTP (R00330, EC 2.7.4.6). Catalysed by nucleoside-diphosphate kinase: Cs308_0248.

Guanine ribonucleotide degradation, GMP => Urate (module M00959, partly present)
Step 1: GMP => Guanosine. GMP + H2O <=> Guanosine + Orthophosphate (R01227, EC 3.1.3.5). Catalysed by 5'/3'-nucleotidase: Cs308_0839.
Step 2: Guanosine <=> Guanine. Guanosine + Orthophosphate <=> Guanine + alpha-D-Ribose 1-phosphate (R02147, EC 2.4.2.1). Catalysed by purine-nucleoside/S-methyl-5'-thioadenosine phosphorylase / adenosine deaminase: Cs308_0937.
Step 3: Guanine => Xanthine. Reaction R01676. No gene is listed for this step.
Step 4: Xanthine => Urate. Reaction R02103 or R02107. No gene is listed for this step.

Further reactions
ADP <=> ATP. ATP + NDP <=> ADP + Nucleoside triphosphate (R00331, EC 2.7.4.6). Catalysed by nucleoside-diphosphate kinase: Cs308_0248.
AMP => Adenine. AMP + H2O <=> Adenine + D-Ribose 5-phosphate (R00182, EC 3.2.2.4). Catalysed by AMP nucleosidase: Cs308_0522.
dGMP => Deoxyguanosine. dGMP + H2O <=> Deoxyguanosine + Orthophosphate (R01968, EC 3.1.3.5). Catalysed by 5'/3'-nucleotidase: Cs308_0839.
dGMP <=> dGDP. ATP + dGMP <=> ADP + dGDP (R02090, EC 2.7.4.8). Catalysed by guanylate kinase: Cs308_0735.
UMP => Uridine. UMP + H2O <=> Uridine + Orthophosphate (R00963, EC 3.1.3.5). Catalysed by 5'/3'-nucleotidase: Cs308_0839.
CMP => Cytidine. CMP + H2O <=> Cytidine + Orthophosphate (R00511, EC 3.1.3.5). Catalysed by 5'/3'-nucleotidase: Cs308_0839.
CMP <=> CDP. ATP + CMP <=> ADP + CDP (R00512, EC 2.7.4.25). Catalysed by CMP/dCMP kinase: Cs308_0195.
dUMP => dUDP. ATP + dUMP <=> ADP + dUDP (R02098, EC 2.7.4.9). Catalysed by dTMP kinase: Cs308_0848.
dUMP => Deoxyuridine. dUMP + H2O <=> Deoxyuridine + Orthophosphate (R02102, EC 3.1.3.5). Catalysed by 5'/3'-nucleotidase: Cs308_0839.
dCMP => Deoxycytidine. dCMP + H2O <=> Deoxycytidine + Orthophosphate (R01664, EC 3.1.3.5). Catalysed by 5'/3'-nucleotidase: Cs308_0839.
dCMP <=> dCDP. ATP + dCMP <=> ADP + dCDP (R01665, EC 2.7.4.25). Catalysed by CMP/dCMP kinase: Cs308_0195.
dCTP => dUTP. dCTP + H2O <=> dUTP + Ammonia (R02325, EC 3.5.4.13). Catalysed by dCTP deaminase: Cs308_0954.
dTMP => Thymidine. dTMP + H2O <=> Thymidine + Orthophosphate (R01569, EC 3.1.3.5). Catalysed by 5'/3'-nucleotidase: Cs308_0839.
dTTP => dTMP. dTTP + H2O <=> dTMP + Diphosphate (R11323, EC 3.6.1.-). Catalysed by nucleoside triphosphate pyrophosphatase: Cs308_0032.
Adenosine <=> Adenine. Adenosine + Orthophosphate <=> Adenine + alpha-D-Ribose 1-phosphate (R01561, EC 2.4.2.1). Catalysed by purine-nucleoside/S-methyl-5'-thioadenosine phosphorylase / adenosine deaminase: Cs308_0937.
Xanthosine 5'-phosphate => Xanthosine. Xanthosine 5'-phosphate + H2O <=> Xanthosine + Orthophosphate (R02719, EC 3.1.3.5). Catalysed by 5'/3'-nucleotidase: Cs308_0839.
UTP => UMP. UTP + H2O <=> UMP + Diphosphate (R00662, EC 3.6.1.-). Catalysed by nucleoside triphosphate pyrophosphatase: Cs308_0032.
CTP => CMP. CTP + H2O <=> CMP + Diphosphate (R00515, EC 3.6.1.-). Catalysed by nucleoside triphosphate pyrophosphatase: Cs308_0032.
XTP => Xanthosine 5'-phosphate. XTP + H2O <=> Xanthosine 5'-phosphate + Diphosphate (R02720, EC 3.6.1.66). Catalysed by XTP/dITP diphosphohydrolase: Cs308_0405.
dIDP <=> dITP. ATP + dIDP <=> ADP + dITP (R03530, EC 2.7.4.6). Catalysed by nucleoside-diphosphate kinase: Cs308_0248.
dITP => 2'-Deoxyinosine 5'-phosphate. dITP + H2O <=> 2'-Deoxyinosine 5'-phosphate + Diphosphate (R03531, EC 3.6.1.66). Catalysed by XTP/dITP diphosphohydrolase: Cs308_0405.
2'-Deoxyinosine 5'-phosphate => Deoxyinosine. 2'-Deoxyinosine 5'-phosphate + H2O <=> Deoxyinosine + Orthophosphate (R12958, EC 3.1.3.5). Catalysed by 5'/3'-nucleotidase: Cs308_0839.
IDP <=> ITP. ATP + IDP <=> ADP + ITP (R00722, EC 2.7.4.6). Catalysed by nucleoside-diphosphate kinase: Cs308_0248.
dAMP => Deoxyadenosine. dAMP + H2O <=> Deoxyadenosine + Orthophosphate (R02088, EC 3.1.3.5). Catalysed by 5'/3'-nucleotidase: Cs308_0839.

Modules complete in this genome
Pyrimidine ribonucleotide biosynthesis, UMP => UDP/UTP,CDP/CTP (M00052)
Deoxyribonucleotide biosynthesis, ADP/GDP/CDP/UDP => dATP/dGTP/dCTP/dUTP (M00053)
